A KEGG organism pathway
Organism: Agromyces larvae (Prokaryotes > Bacteria > Actinomycetota > Agromyces) (part 2 of 7)
The steps and any description are KEGG's general ones. This genome's genes are matched to them by orthology.

Reaction sequence 10 (genes listed for only part of it):
3) L-Aspartate 4-semialdehyde <=> L-Homoserine. L-Homoserine + NAD+ <=> L-Aspartate 4-semialdehyde + NADH + H+ (R01773, EC 1.1.1.3). Catalysed by homoserine dehydrogenase: MTO99_02005. Alternatively: L-Homoserine + NADP+ <=> L-Aspartate 4-semialdehyde + NADPH + H+ (R01775, EC 1.1.1.3). Catalysed by homoserine dehydrogenase: MTO99_02005.
4) L-Homoserine <=> O-Succinyl-L-homoserine. Succinyl-CoA + L-Homoserine <=> CoA + O-Succinyl-L-homoserine (R01777, EC 2.3.1.46). Catalysed by homoserine O-acetyltransferase/O-succinyltransferase: MTO99_01870.
5) O-Succinyl-L-homoserine <=> L-Cystathionine. O-Succinyl-L-homoserine + L-Cysteine <=> L-Cystathionine + Succinate (R03260, EC 2.5.1.48). Catalysed by cystathionine gamma-synthase: MTO99_17865, MTO99_18885.
6) From the product of step 3: L-Homoserine <=> O-Phospho-L-homoserine. ATP + L-Homoserine <=> ADP + O-Phospho-L-homoserine (R01771, EC 2.7.1.39). Catalysed by homoserine kinase: thrB (MTO99_02015).
7) O-Phospho-L-homoserine <=> L-Cystathionine. Reaction R13363. No gene is listed for this step.
8) L-Cystathionine <=> L-Homocysteine. L-Cystathionine + H2O <=> L-Homocysteine + Ammonia + Pyruvate (R01286, EC 4.4.1.13). Catalysed by cysteine-S-conjugate beta-lyase: MTO99_10210.
9) L-Homocysteine <=> L-Methionine. 5-Methyltetrahydrofolate + L-Homocysteine <=> Tetrahydrofolate + L-Methionine (R00946, EC 2.1.1.13). Catalysed by 5-methyltetrahydrofolate--homocysteine methyltransferase: MTO99_11475. Alternatively: 5-Methyltetrahydropteroyltri-L-glutamate + L-Homocysteine <=> Tetrahydropteroyltri-L-glutamate + L-Methionine (R04405, EC 2.1.1.14). Catalysed by 5-methyltetrahydropteroyltriglutamate--homocysteine methyltransferase: metE (MTO99_02960).

Reaction sequence 11:
1) GTP <=> 2,5-Diamino-6-(5-phospho-D-ribosylamino)pyrimidin-4(3H)-one. GTP + 4 H2O <=> Formate + 2,5-Diamino-6-(5-phospho-D-ribosylamino)pyrimidin-4(3H)-one + 2 Orthophosphate (R00425, EC 3.5.4.25). Catalysed by 3,4-dihydroxy 2-butanone 4-phosphate synthase / GTP cyclohydrolase II: ribA (MTO99_01180).
2) 2,5-Diamino-6-(5-phospho-D-ribosylamino)pyrimidin-4(3H)-one <=> 5-Amino-6-(5'-phosphoribosylamino)uracil. 2,5-Diamino-6-(5-phospho-D-ribosylamino)pyrimidin-4(3H)-one + H2O <=> 5-Amino-6-(5'-phosphoribosylamino)uracil + Ammonia (R03459, EC 3.5.4.26). Catalysed by diaminohydroxyphosphoribosylaminopyrimidine deaminase / 5-amino-6-(5-phosphoribosylamino)uracil reductase: ribD (MTO99_01190).
3) 5-Amino-6-(5'-phosphoribosylamino)uracil <=> 5-Amino-6-(5'-phospho-D-ribitylamino)uracil. 5-Amino-6-(5'-phospho-D-ribitylamino)uracil + NADP+ <=> 5-Amino-6-(5'-phosphoribosylamino)uracil + NADPH + H+ (R03458, EC 1.1.1.193). Catalysed by diaminohydroxyphosphoribosylaminopyrimidine deaminase / 5-amino-6-(5-phosphoribosylamino)uracil reductase: ribD.
4) 5-Amino-6-(5'-phospho-D-ribitylamino)uracil <=> 5-Amino-6-(1-D-ribitylamino)uracil. 5-Amino-6-(5'-phospho-D-ribitylamino)uracil + H2O <=> 5-Amino-6-(1-D-ribitylamino)uracil + Orthophosphate (R07280, EC 3.1.3.104). Catalysed by 5-amino-6-(5-phospho-D-ribitylamino)uracil phosphatase: MTO99_16285.
5) New starting compound: D-Ribulose 5-phosphate <=> L-3,4-Dihydroxybutan-2-one 4-phosphate. D-Ribulose 5-phosphate <=> L-3,4-Dihydroxybutan-2-one 4-phosphate + Formate (R07281, EC 4.1.99.12). Catalysed by 3,4-dihydroxy 2-butanone 4-phosphate synthase / GTP cyclohydrolase II: ribA.
6) 5-Amino-6-(1-D-ribitylamino)uracil + L-3,4-Dihydroxybutan-2-one 4-phosphate <=> 6,7-Dimethyl-8-(D-ribityl)lumazine. 5-Amino-6-(1-D-ribitylamino)uracil + L-3,4-Dihydroxybutan-2-one 4-phosphate <=> 6,7-Dimethyl-8-(D-ribityl)lumazine + 2 H2O + Orthophosphate (R04457, EC 2.5.1.78). Catalysed by 6,7-dimethyl-8-ribityllumazine synthase: ribH (MTO99_01175).
7) 6,7-Dimethyl-8-(D-ribityl)lumazine <=> Riboflavin. 2 6,7-Dimethyl-8-(D-ribityl)lumazine <=> Riboflavin + 5-Amino-6-(1-D-ribitylamino)uracil (R00066, EC 2.5.1.9). Catalysed by riboflavin synthase: MTO99_01185.
8) Riboflavin <=> FMN. ATP + Riboflavin <=> ADP + FMN (R00549, EC 2.7.1.26). Catalysed by riboflavin kinase / FMN adenylyltransferase: MTO99_02365.
9) FMN <=> FAD. ATP + FMN <=> Diphosphate + FAD (R00161, EC 2.7.7.2). Catalysed by riboflavin kinase / FMN adenylyltransferase: MTO99_02365.

Reaction sequence 12:
1) Oxaloacetate <=> Phosphoenolpyruvate. GTP + Oxaloacetate <=> GDP + Phosphoenolpyruvate + CO2 (R00431, EC 4.1.1.32). Catalysed by phosphoenolpyruvate carboxykinase (GTP): MTO99_01085. Alternatively: ITP + Oxaloacetate <=> IDP + Phosphoenolpyruvate + CO2 (R00726, EC 4.1.1.32). Catalysed by phosphoenolpyruvate carboxykinase (GTP): MTO99_01085.
2) Phosphoenolpyruvate <=> 2-Phospho-D-glycerate. Reaction R00658 (eno), as in step 9 of reaction sequence 6.
3) 2-Phospho-D-glycerate <=> 3-Phospho-D-glycerate. Reaction R01518 (MTO99_09735), as in step 8 of reaction sequence 6.
4) 3-Phospho-D-glycerate <=> 3-Phospho-D-glyceroyl phosphate. Reaction R01512 (MTO99_05210), as in step 7 of reaction sequence 6.
5) 3-Phospho-D-glyceroyl phosphate <=> D-Glyceraldehyde 3-phosphate. Reaction R01061 (MTO99_01015, gap), as in step 6 of reaction sequence 6.
6) D-Glyceraldehyde 3-phosphate <=> Glycerone phosphate. Reaction R01015 (tpiA), as in step 5 of reaction sequence 6.
7) Glycerone phosphate + D-Glyceraldehyde 3-phosphate <=> D-Fructose 1,6-bisphosphate. Reaction R01068 (fbaA), as in step 4 of reaction sequence 6.
8) D-Fructose 1,6-bisphosphate <=> D-Fructose 6-phosphate. D-Fructose 1,6-bisphosphate + H2O <=> D-Fructose 6-phosphate + Orthophosphate (R00762, EC 3.1.3.11). Catalysed by fructose-1,6-bisphosphatase II: glpX (MTO99_08015), MTO99_08020.

Reaction sequence 13:
1) ADP <=> dADP. dADP + Thioredoxin disulfide + H2O <=> Thioredoxin + ADP (R02017, EC 1.17.4.1). Catalysed by ribonucleoside-diphosphate reductase alpha chain: nrdE (MTO99_18065); ribonucleoside-diphosphate reductase beta chain: nrdF (MTO99_18070).
2) dADP <=> dATP. ATP + dADP <=> ADP + dATP (R01137, EC 2.7.4.6). Catalysed by nucleoside-diphosphate kinase: ndk (MTO99_05060).
3) New starting compound: GDP <=> dGDP. dGDP + Thioredoxin disulfide + H2O <=> GDP + Thioredoxin (R02019, EC 1.17.4.1). Catalysed by ribonucleoside-diphosphate reductase alpha chain: nrdE; ribonucleoside-diphosphate reductase beta chain: nrdF.
4) dGDP <=> dGTP. ATP + dGDP <=> ADP + dGTP (R01857, EC 2.7.4.6). Catalysed by nucleoside-diphosphate kinase: ndk.
5) New starting compound: CDP <=> dCDP. dCDP + Thioredoxin disulfide + H2O <=> Thioredoxin + CDP (R02024, EC 1.17.4.1). Catalysed by ribonucleoside-diphosphate reductase alpha chain: nrdE; ribonucleoside-diphosphate reductase beta chain: nrdF.
6) dCDP <=> dCTP. ATP + dCDP <=> ADP + dCTP (R02326, EC 2.7.4.6). Catalysed by nucleoside-diphosphate kinase: ndk.
7) New starting compound: UDP <=> dUDP. dUDP + Thioredoxin disulfide + H2O <=> Thioredoxin + UDP (R02018, EC 1.17.4.1). Catalysed by ribonucleoside-diphosphate reductase alpha chain: nrdE; ribonucleoside-diphosphate reductase beta chain: nrdF.
8) dUDP <=> dUTP. ATP + dUDP <=> ADP + dUTP (R02331, EC 2.7.4.6). Catalysed by nucleoside-diphosphate kinase: ndk.

Reaction sequence 14:
1) L-Glutamyl-tRNA(Glu) <=> (S)-4-Amino-5-oxopentanoate. L-Glutamyl-tRNA(Glu) + NADPH + H+ <=> (S)-4-Amino-5-oxopentanoate + tRNA(Glu) + NADP+ (R04109, EC 1.2.1.70). Catalysed by glutamyl-tRNA reductase: MTO99_15480.
2) (S)-4-Amino-5-oxopentanoate <=> 5-Aminolevulinate. 5-Aminolevulinate <=> (S)-4-Amino-5-oxopentanoate (R02272, EC 5.4.3.8). Catalysed by glutamate-1-semialdehyde 2,1-aminomutase: hemL (MTO99_15580).
3) 5-Aminolevulinate <=> Porphobilinogen. 2 5-Aminolevulinate <=> Porphobilinogen + 2 H2O (R00036, EC 4.2.1.24). Catalysed by porphobilinogen synthase: hemB (MTO99_15575).
4) Porphobilinogen <=> Hydroxymethylbilane. 4 Porphobilinogen + H2O <=> Hydroxymethylbilane + 4 Ammonia (R00084, EC 2.5.1.61). Catalysed by hydroxymethylbilane synthase: hemC (MTO99_15565).
5) Hydroxymethylbilane <=> Uroporphyrinogen III. Hydroxymethylbilane <=> Uroporphyrinogen III + H2O (R03165, EC 4.2.1.75). Catalysed by uroporphyrinogen-III synthase: MTO99_06290.
6) Uroporphyrinogen III <=> Precorrin 2. 2 S-Adenosyl-L-methionine + Uroporphyrinogen III <=> 2 S-Adenosyl-L-homocysteine + Precorrin 2 (R03194, EC 2.1.1.107). Catalysed by uroporphyrin-III C-methyltransferase / precorrin-2 dehydrogenase / sirohydrochlorin ferrochelatase: cobA (MTO99_06285); uroporphyrin-III C-methyltransferase: cobA (MTO99_13925).
7) Precorrin 2 <=> Sirohydrochlorin. Precorrin 2 + NAD+ <=> Sirohydrochlorin + NADH + H+ (R03947, EC 1.3.1.76). Catalysed by uroporphyrin-III C-methyltransferase / precorrin-2 dehydrogenase / sirohydrochlorin ferrochelatase: cobA.
8) Sirohydrochlorin <=> Siroheme. Siroheme + 2 H+ <=> Fe2+ + Sirohydrochlorin (R02864, EC 4.99.1.4). Catalysed by uroporphyrin-III C-methyltransferase / precorrin-2 dehydrogenase / sirohydrochlorin ferrochelatase: cobA.

Reaction sequence 15:
1) D-Fructose 6-phosphate <=> D-Glucosamine 6-phosphate. L-Glutamine + D-Fructose 6-phosphate <=> L-Glutamate + D-Glucosamine 6-phosphate (R00768, EC 2.6.1.16). Catalysed by glutamine---fructose-6-phosphate transaminase (isomerizing): glmS (MTO99_10310).
2) D-Glucosamine 6-phosphate <=> alpha-D-Glucosamine 1-phosphate. alpha-D-Glucosamine 1-phosphate <=> D-Glucosamine 6-phosphate (R02060, EC 5.4.2.10). Catalysed by phosphoglucosamine mutase: glmM (MTO99_10320).
3) alpha-D-Glucosamine 1-phosphate <=> N-Acetyl-alpha-D-glucosamine 1-phosphate. Acetyl-CoA + alpha-D-Glucosamine 1-phosphate <=> CoA + N-Acetyl-alpha-D-glucosamine 1-phosphate (R05332, EC 2.3.1.157). Catalysed by bifunctional UDP-N-acetylglucosamine pyrophosphorylase / glucosamine-1-phosphate N-acetyltransferase: glmU (MTO99_08500).
4) N-Acetyl-alpha-D-glucosamine 1-phosphate <=> UDP-N-acetyl-alpha-D-glucosamine. UTP + N-Acetyl-alpha-D-glucosamine 1-phosphate <=> Diphosphate + UDP-N-acetyl-alpha-D-glucosamine (R00416, EC 2.7.7.23). Catalysed by bifunctional UDP-N-acetylglucosamine pyrophosphorylase / glucosamine-1-phosphate N-acetyltransferase: glmU.
5) UDP-N-acetyl-alpha-D-glucosamine <=> UDP-N-acetyl-3-(1-carboxyvinyl)-D-glucosamine. Phosphoenolpyruvate + UDP-N-acetyl-alpha-D-glucosamine <=> UDP-N-acetyl-3-(1-carboxyvinyl)-D-glucosamine + Orthophosphate (R00660, EC 2.5.1.7). Catalysed by UDP-N-acetylglucosamine 1-carboxyvinyltransferase: murA (MTO99_06515).
6) UDP-N-acetyl-3-(1-carboxyvinyl)-D-glucosamine <=> UDP-N-acetylmuramate. UDP-N-acetylmuramate + NAD+ <=> UDP-N-acetyl-3-(1-carboxyvinyl)-D-glucosamine + NADH + H+ (R03191, EC 1.3.1.98). Catalysed by UDP-N-acetylmuramate dehydrogenase: MTO99_17260. Alternatively: UDP-N-acetylmuramate + NADP+ <=> UDP-N-acetyl-3-(1-carboxyvinyl)-D-glucosamine + NADPH + H+ (R03192, EC 1.3.1.98). Catalysed by UDP-N-acetylmuramate dehydrogenase: MTO99_17260.

Reaction sequence 16 (genes listed for only part of it):
1) Oxaloacetate + Propanoyl-CoA <=> 2-Methylcitrate. Reaction R00931. No gene is listed for this step.
2) 2-Methylcitrate <=> 2-Methyl-trans-aconitate. Reaction R11263. No gene is listed for this step.
3) 2-Methyl-trans-aconitate <=> (Z)-But-2-ene-1,2,3-tricarboxylate. Reaction R11264. No gene is listed for this step.
- Alternative to steps 2-3: 2-Methylcitrate <=> (Z)-But-2-ene-1,2,3-tricarboxylate. 2-Methylcitrate <=> (Z)-But-2-ene-1,2,3-tricarboxylate + H2O (R04424, EC 4.2.1.79). Catalysed by 2-methylcitrate dehydratase: MTO99_12835, MTO99_15675.
4) (Z)-But-2-ene-1,2,3-tricarboxylate <=> (2S,3R)-3-Hydroxybutane-1,2,3-tricarboxylate. (2S,3R)-3-Hydroxybutane-1,2,3-tricarboxylate <=> (Z)-But-2-ene-1,2,3-tricarboxylate + H2O (R04425, EC 4.2.1.99). Catalysed by aconitate hydratase A / 2-methylisocitrate dehydratase: acnA.
5) (2S,3R)-3-Hydroxybutane-1,2,3-tricarboxylate <=> Succinate. (2S,3R)-3-Hydroxybutane-1,2,3-tricarboxylate <=> Pyruvate + Succinate (R00409, EC 4.1.3.30). Catalysed by isocitrate/methylisocitrate lyase: aceA (MTO99_17525); methylisocitrate lyase: prpB (MTO99_12840), prpB (MTO99_15680).
6) Succinate <=> Fumarate. Reaction R02164 (sdhA, MTO99_01230, sdhC, MTO99_01240), as in step 8 of reaction sequence 2.
7) Fumarate <=> (S)-Malate. Reaction R01082 (MTO99_08075), as in step 9 of reaction sequence 2.
8) (S)-Malate <=> Oxaloacetate. Reaction R00342 (MTO99_11265), as in step 10 of reaction sequence 2. Alternatively: Reaction R00361 (MTO99_00385), as in step 10 of reaction sequence 2.

Reaction sequence 17:
1) Acetyl-CoA + Oxaloacetate <=> Citrate. Reaction R00351 (MTO99_07735, MTO99_15710), as in step 1 of reaction sequence 2.
2) Citrate <=> cis-Aconitate. Reaction R01325 (acnA), as in step 2 of reaction sequence 2.
3) cis-Aconitate <=> Isocitrate. Reaction R01900 (acnA), as in step 2 of reaction sequence 2.
4) Isocitrate <=> Glyoxylate. Isocitrate <=> Succinate + Glyoxylate (R00479, EC 4.1.3.1). Catalysed by isocitrate/methylisocitrate lyase: aceA.
5) Acetyl-CoA + Glyoxylate <=> (S)-Malate. (S)-Malate + CoA <=> Acetyl-CoA + H2O + Glyoxylate (R00472, EC 2.3.3.9). Catalysed by malate synthase: aceB (MTO99_17530).
6) (S)-Malate <=> Oxaloacetate. Reaction R00342 (MTO99_11265), as in step 10 of reaction sequence 2.

Reaction sequence 18:
1) UDP <=> dUDP. Reaction R02018 (nrdE, nrdF), as in step 7 of reaction sequence 13.
2) dUDP <=> dUTP. Reaction R02331 (ndk), as in step 8 of reaction sequence 13.
3) dUTP <=> dUMP. dUTP + H2O <=> dUMP + Diphosphate (R02100, EC 3.6.1.23). Catalysed by dUTP diphosphatase: dut (MTO99_05735).
4) dUMP <=> dTMP. dUMP + 5,10-Methylenetetrahydrofolate <=> Dihydrofolate + dTMP (R02101, EC 2.1.1.45). Catalysed by thymidylate synthase: MTO99_02840.
5) dTMP <=> dTDP. ATP + dTMP <=> ADP + dTDP (R02094, EC 2.7.4.9). Catalysed by dTMP kinase: tmk (MTO99_00750).
6) dTDP <=> dTTP. ATP + dTDP <=> ADP + dTTP (R02093, EC 2.7.4.6). Catalysed by nucleoside-diphosphate kinase: ndk.

Reaction sequence 19:
1) L-Glutamate <=> N-Acetyl-L-glutamate. Acetyl-CoA + L-Glutamate <=> CoA + N-Acetyl-L-glutamate (R00259, EC 2.3.1.1). Catalysed by amino-acid N-acetyltransferase: MTO99_10845; glutamate N-acetyltransferase / amino-acid N-acetyltransferase: argJ (MTO99_03085).
2) N-Acetyl-L-glutamate <=> N-Acetyl-L-glutamate 5-phosphate. ATP + N-Acetyl-L-glutamate <=> ADP + N-Acetyl-L-glutamate 5-phosphate (R02649, EC 2.7.2.8). Catalysed by acetylglutamate kinase: argB (MTO99_03090).
3) N-Acetyl-L-glutamate 5-phosphate <=> N-Acetyl-L-glutamate 5-semialdehyde. N-Acetyl-L-glutamate 5-semialdehyde + Orthophosphate + NADP+ <=> N-Acetyl-L-glutamate 5-phosphate + NADPH + H+ (R03443, EC 1.2.1.38). Catalysed by N-acetyl-gamma-glutamyl-phosphate reductase: argC (MTO99_03080).
4) N-Acetyl-L-glutamate 5-semialdehyde <=> N-Acetylornithine. N-Acetylornithine + 2-Oxoglutarate <=> N-Acetyl-L-glutamate 5-semialdehyde + L-Glutamate (R02283, EC 2.6.1.11). Catalysed by acetylornithine/N-succinyldiaminopimelate aminotransferase: MTO99_03095.
5) N-Acetylornithine <=> L-Ornithine. N-Acetylornithine + L-Glutamate <=> L-Ornithine + N-Acetyl-L-glutamate (R02282, EC 2.3.1.35). Catalysed by glutamate N-acetyltransferase / amino-acid N-acetyltransferase: argJ.

Reaction sequence 20:
1) IMP <=> Xanthosine 5'-phosphate. IMP + NAD+ + H2O <=> Xanthosine 5'-phosphate + NADH + H+ (R01130, EC 1.1.1.205). Catalysed by IMP dehydrogenase: MTO99_10190, guaB (MTO99_10220).
2) Xanthosine 5'-phosphate <=> GMP. ATP + Xanthosine 5'-phosphate + Ammonia <=> AMP + Diphosphate + GMP (R01230, EC 6.3.5.2). Catalysed by GMP synthase (glutamine-hydrolysing): guaA (MTO99_10165), MTO99_10785, MTO99_16555. Alternatively: ATP + Xanthosine 5'-phosphate + L-Glutamine + H2O <=> AMP + Diphosphate + GMP + L-Glutamate (R01231, EC 6.3.5.2). Catalysed by GMP synthase (glutamine-hydrolysing): guaA, MTO99_10785, MTO99_16555.
3) GMP <=> GDP. ATP + GMP <=> ADP + GDP (R00332, EC 2.7.4.8). Catalysed by guanylate kinase: gmk (MTO99_05395).
4) GDP <=> GTP. ATP + GDP <=> ADP + GTP (R00330, EC 2.7.4.6). Catalysed by nucleoside-diphosphate kinase: ndk.

Reaction sequence 21:
1) UMP <=> UDP. ATP + UMP <=> ADP + UDP (R00158, EC 2.7.4.22). Catalysed by uridylate kinase: pyrH (MTO99_06200).
2) UDP <=> UTP. ATP + UDP <=> ADP + UTP (R00156, EC 2.7.4.6). Catalysed by nucleoside-diphosphate kinase: ndk.
3) UTP <=> CTP. ATP + UTP + Ammonia <=> ADP + Orthophosphate + CTP (R00571, EC 6.3.4.2). Catalysed by CTP synthase: MTO99_03185. Alternatively: ATP + UTP + L-Glutamine + H2O <=> ADP + Orthophosphate + CTP + L-Glutamate (R00573, EC 6.3.4.2). Catalysed by CTP synthase: MTO99_03185.
4) CTP <=> CDP. ATP + CDP <=> ADP + CTP (R00570, EC 2.7.4.6). Catalysed by nucleoside-diphosphate kinase: ndk.

Reaction sequence 22:
1) D-Glucuronate <=> D-Fructuronate (R01482, EC 5.3.1.12). Catalysed by glucuronate isomerase: uxaC (MTO99_08345), uxaC (MTO99_14975).
2) D-Fructuronate <=> D-Mannonate. D-Mannonate + NAD+ <=> D-Fructuronate + NADH + H+ (R02454, EC 1.1.1.57). Catalysed by fructuronate reductase: MTO99_08320, MTO99_14940.
3) D-Mannonate <=> 2-Dehydro-3-deoxy-D-gluconate. D-Mannonate <=> 2-Dehydro-3-deoxy-D-gluconate + H2O (R05606, EC 4.2.1.8). Catalysed by mannonate dehydratase: MTO99_08310.
4) 2-Dehydro-3-deoxy-D-gluconate <=> 2-Dehydro-3-deoxy-6-phospho-D-gluconate. ATP + 2-Dehydro-3-deoxy-D-gluconate <=> ADP + 2-Dehydro-3-deoxy-6-phospho-D-gluconate (R01541, EC 2.7.1.45). Catalysed by 2-dehydro-3-deoxygluconokinase: MTO99_04645, MTO99_08305.
5) 2-Dehydro-3-deoxy-6-phospho-D-gluconate <=> Pyruvate + D-Glyceraldehyde 3-phosphate. 2-Dehydro-3-deoxy-6-phospho-D-gluconate <=> D-Glyceraldehyde 3-phosphate + Pyruvate (R05605, EC 4.1.2.14). Catalysed by 2-dehydro-3-deoxyphosphogluconate aldolase / (4S)-4-hydroxy-2-oxoglutarate aldolase: MTO99_04640, MTO99_08300.

Reaction sequence 23:
1) L-Aspartate <=> Iminoaspartate. L-Aspartate + Oxygen <=> Iminoaspartate + Hydrogen peroxide (R00481, EC 1.4.3.16). Catalysed by L-aspartate oxidase: nadB (MTO99_07830).
2) Iminoaspartate <=> Quinolinate. Quinolinate + 2 H2O + Orthophosphate <=> Iminoaspartate + Glycerone phosphate (R04292, EC 2.5.1.72). Catalysed by quinolinate synthase: nadA (MTO99_07825).
3) Quinolinate <=> Nicotinate D-ribonucleotide. Nicotinate D-ribonucleotide + Diphosphate + CO2 <=> Quinolinate + 5-Phospho-alpha-D-ribose 1-diphosphate (R03348, EC 2.4.2.19). Catalysed by nicotinate-nucleotide pyrophosphorylase (carboxylating): nadC (MTO99_07835).
4) Nicotinate D-ribonucleotide <=> Deamino-NAD+. ATP + Nicotinate D-ribonucleotide <=> Diphosphate + Deamino-NAD+ (R03005, EC 2.7.7.18). Catalysed by nicotinate-nucleotide adenylyltransferase: nadD (MTO99_05010).
5) Deamino-NAD+ <=> NAD+. ATP + Deamino-NAD+ + Ammonia <=> AMP + Diphosphate + NAD+ (R00189, EC 6.3.1.5). Catalysed by NAD+ synthase: nadE (MTO99_06025).

Reaction sequence 24:
1) L-Valine <=> 3-Methyl-2-oxobutanoic acid. Reaction R01214 (MTO99_06675), as in step 5 of reaction sequence 5.
2) 3-Methyl-2-oxobutanoic acid <=> 2-Dehydropantoate. 5,10-Methylenetetrahydrofolate + 3-Methyl-2-oxobutanoic acid + H2O <=> Tetrahydrofolate + 2-Dehydropantoate (R01226, EC 2.1.2.11). Catalysed by 3-methyl-2-oxobutanoate hydroxymethyltransferase: panB (MTO99_04365).
3) 2-Dehydropantoate <=> (R)-Pantoate. (R)-Pantoate + NADP+ <=> 2-Dehydropantoate + NADPH + H+ (R02472, EC 1.1.1.169). Catalysed by 2-dehydropantoate 2-reductase: MTO99_02345.
4) New starting compound: L-Aspartate <=> beta-Alanine. L-Aspartate <=> beta-Alanine + CO2 (R00489, EC 4.1.1.11, 4.1.1.15). Catalysed by aspartate 1-decarboxylase: MTO99_11980; glutamate decarboxylase: MTO99_14230.
5) (R)-Pantoate + beta-Alanine <=> Pantothenate. ATP + (R)-Pantoate + beta-Alanine <=> AMP + Diphosphate + Pantothenate (R02473, EC 6.3.2.1). Catalysed by pantoate--beta-alanine ligase: panC (MTO99_10900).

Reaction sequence 25:
1) Pantothenate <=> D-4'-Phosphopantothenate. ATP + Pantothenate <=> ADP + D-4'-Phosphopantothenate (R03018, EC 2.7.1.33). Catalysed by type I pantothenate kinase: coaA (MTO99_10315).
2) D-4'-Phosphopantothenate <=> (R)-4'-Phosphopantothenoyl-L-cysteine. CTP + D-4'-Phosphopantothenate + L-Cysteine <=> CMP + Diphosphate + (R)-4'-Phosphopantothenoyl-L-cysteine (R04231, EC 6.3.2.5). Catalysed by phosphopantothenoylcysteine decarboxylase / phosphopantothenate---cysteine ligase: coaBC (MTO99_05385).
3) (R)-4'-Phosphopantothenoyl-L-cysteine <=> Pantetheine 4'-phosphate. (R)-4'-Phosphopantothenoyl-L-cysteine <=> Pantetheine 4'-phosphate + CO2 (R03269, EC 4.1.1.36). Catalysed by phosphopantothenoylcysteine decarboxylase / phosphopantothenate---cysteine ligase: coaBC.
4) Pantetheine 4'-phosphate <=> Dephospho-CoA. ATP + Pantetheine 4'-phosphate <=> Diphosphate + Dephospho-CoA (R03035, EC 2.7.7.3). Catalysed by pantetheine-phosphate adenylyltransferase: coaD (MTO99_06470).
5) Dephospho-CoA <=> CoA. ATP + Dephospho-CoA <=> ADP + CoA (R00130, EC 2.7.1.24). Catalysed by dephospho-CoA kinase: coaE (MTO99_05250).

Reaction sequence 26:
1) L-Glutamate <=> 4-Aminobutanoate. L-Glutamate <=> 4-Aminobutanoate + CO2 (R00261, EC 4.1.1.15). Catalysed by glutamate decarboxylase: MTO99_14230.
2) 4-Aminobutanoate <=> Succinate semialdehyde. 4-Aminobutanoate + 2-Oxoglutarate <=> Succinate semialdehyde + L-Glutamate (R01648, EC 2.6.1.19). Catalysed by 4-aminobutyrate aminotransferase / (S)-3-amino-2-methylpropionate transaminase / 5-aminovalerate transaminase: gabT (MTO99_02230), gabT (MTO99_17215).
3) Succinate semialdehyde <=> Succinate. Succinate semialdehyde + NAD+ + H2O <=> Succinate + NADH + H+ (R00713, EC 1.2.1.16). Catalysed by succinate-semialdehyde dehydrogenase / glutarate-semialdehyde dehydrogenase: MTO99_07680, MTO99_17220, MTO99_17440. Alternatively: Succinate semialdehyde + NADP+ + H2O <=> Succinate + NADPH + H+ (R00714, EC 1.2.1.16, 1.2.1.79). Catalysed by succinate-semialdehyde dehydrogenase / glutarate-semialdehyde dehydrogenase: MTO99_07680, MTO99_17220, MTO99_17440.

Reaction sequence 27:
1) L-Methionine <=> S-Adenosyl-L-methionine. Orthophosphate + Diphosphate + S-Adenosyl-L-methionine <=> ATP + L-Methionine + H2O (R00177, EC 2.5.1.6). Catalysed by S-adenosylmethionine synthetase: metK (MTO99_05380).
2) S-Adenosyl-L-methionine <=> S-Adenosyl-L-homocysteine. S-Adenosyl-L-methionine + DNA cytosine <=> S-Adenosyl-L-homocysteine + 5-Methylcytosine in DNA (R04858, EC 2.1.1.37). Catalysed by DNA (cytosine-5)-methyltransferase 1: MTO99_04040, MTO99_04075, MTO99_09230.
3) S-Adenosyl-L-homocysteine <=> L-Homocysteine. S-Adenosyl-L-homocysteine + H2O <=> Adenosine + L-Homocysteine (R00192, EC 3.13.2.1). Catalysed by adenosylhomocysteinase: ahcY (MTO99_01650).
4) L-Serine + L-Homocysteine <=> L-Cystathionine. L-Serine + L-Homocysteine <=> L-Cystathionine + H2O (R01290, EC 4.2.1.22). Catalysed by cystathionine beta-synthase: MTO99_17860.

Reaction sequence 28:
1) IMP <=> N6-(1,2-Dicarboxyethyl)-AMP. GTP + IMP + L-Aspartate <=> GDP + Orthophosphate + N6-(1,2-Dicarboxyethyl)-AMP (R01135, EC 6.3.4.4). Catalysed by adenylosuccinate synthase: MTO99_13010.
2) N6-(1,2-Dicarboxyethyl)-AMP <=> AMP. N6-(1,2-Dicarboxyethyl)-AMP <=> Fumarate + AMP (R01083, EC 4.3.2.2). Catalysed by adenylosuccinate lyase: purB.
3) AMP <=> ADP. ATP + AMP <=> 2 ADP (R00127, EC 2.7.4.3). Catalysed by adenylate kinase: MTO99_10410.
4) ADP <=> ATP. ATP + NDP <=> ADP + Nucleoside triphosphate (R00331, EC 2.7.4.6). Catalysed by nucleoside-diphosphate kinase: ndk.

Reaction sequence 29:
1) D-Ribulose 5-phosphate + Formaldehyde <=> D-arabino-Hex-3-ulose 6-phosphate (R05338, EC 4.1.2.43). Catalysed by 3-hexulose-6-phosphate synthase / 6-phospho-3-hexuloisomerase: MTO99_08415.
2) D-arabino-Hex-3-ulose 6-phosphate <=> D-Fructose 6-phosphate (R05339, EC 5.3.1.27). Catalysed by 3-hexulose-6-phosphate synthase / 6-phospho-3-hexuloisomerase: MTO99_08415.
3) D-Fructose 6-phosphate <=> D-Fructose 1,6-bisphosphate. Reaction R00756 (MTO99_15990, MTO99_02430), as in step 3 of reaction sequence 6.
4) D-Fructose 1,6-bisphosphate <=> D-Glyceraldehyde 3-phosphate. Reaction R01068 (fbaA), as in step 4 of reaction sequence 6.

Reaction sequence 30 (genes listed for only part of it):
1) L-Histidine <=> Urocanate. L-Histidine <=> Urocanate + Ammonia (R01168, EC 4.3.1.3). Catalysed by histidine ammonia-lyase: hutH (MTO99_12320).
2) Urocanate <=> 4-Imidazolone-5-propanoate. 4-Imidazolone-5-propanoate <=> Urocanate + H2O (R02914, EC 4.2.1.49). Catalysed by urocanate hydratase: MTO99_12330.
3) 4-Imidazolone-5-propanoate <=> N-Formimino-L-glutamate. 4-Imidazolone-5-propanoate + H2O <=> N-Formimino-L-glutamate (R02288, EC 3.5.2.7). Catalysed by imidazolonepropionase: hutI (MTO99_12335).
4) N-Formimino-L-glutamate <=> N-Formyl-L-glutamate. Reaction R02286. No gene is listed for this step.
5) N-Formyl-L-glutamate <=> L-Glutamate. Reaction R00525. No gene is listed for this step.
- Alternative to steps 4-5: N-Formimino-L-glutamate <=> L-Glutamate. N-Formimino-L-glutamate + H2O <=> L-Glutamate + Formamide (R02285, EC 3.5.3.8). Catalysed by formiminoglutamase: MTO99_12370.

Reaction sequence 31:
1) alpha-D-Glucose <=> alpha-D-Glucose 6-phosphate. Reaction R01786 (MTO99_02375, MTO99_03475, MTO99_09950), as in step 1 of reaction sequence 6. Alternatively: Reaction R02189 (MTO99_04355), as in step 1 of reaction sequence 6.
2) alpha-D-Glucose 6-phosphate <=> D-Glucose 1-phosphate. D-Glucose 1-phosphate <=> alpha-D-Glucose 6-phosphate (R00959, EC 5.4.2.2). Catalysed by phosphoglucomutase: pgm (MTO99_16220).
3) D-Glucose 1-phosphate <=> UDP-glucose. UTP + D-Glucose 1-phosphate <=> Diphosphate + UDP-glucose (R00289, EC 2.7.7.9). Catalysed by UTP--glucose-1-phosphate uridylyltransferase: galU (MTO99_08900).

Reaction sequence 32:
1) Glycine + Lipoylprotein <=> [Protein]-S8-aminomethyldihydrolipoyllysine + CO2 (R03425, EC 1.4.4.2). Catalysed by glycine cleavage system P protein (glycine dehydrogenase): gcvP (MTO99_07805).
2) [Protein]-S8-aminomethyldihydrolipoyllysine + Tetrahydrofolate <=> Dihydrolipoylprotein + 5,10-Methylenetetrahydrofolate + Ammonia (R04125, EC 2.1.2.10). Catalysed by glycine cleavage system T protein (aminomethyltransferase): gcvT (MTO99_07815).
3) Dihydrolipoylprotein <=> Lipoylprotein. Dihydrolipoylprotein + NAD+ <=> Lipoylprotein + NADH + H+ (R03815, EC 1.8.1.4). Catalysed by dihydrolipoyl dehydrogenase: lpdA.
4) From the substrate of step 2: Glycine + Tetrahydrofolate <=> Ammonia + 5,10-Methylenetetrahydrofolate. Glycine + Tetrahydrofolate + NAD+ <=> 5,10-Methylenetetrahydrofolate + Ammonia + CO2 + NADH + H+ (R01221, EC 1.4.1.27). Catalysed by glycine cleavage system P protein (glycine dehydrogenase): gcvP; dihydrolipoyl dehydrogenase: lpdA; glycine cleavage system T protein (aminomethyltransferase): gcvT; glycine cleavage system H protein: gcvH (MTO99_07810).

Reaction sequence 33:
1) D-Galactose <=> alpha-D-Galactose (R10619, EC 5.1.3.3). Catalysed by aldose 1-epimerase: MTO99_09845.
2) alpha-D-Galactose <=> alpha-D-Galactose 1-phosphate. ATP + alpha-D-Galactose <=> ADP + alpha-D-Galactose 1-phosphate (R01092, EC 2.7.1.6). Catalysed by galactokinase: galK (MTO99_09860).
3) alpha-D-Galactose 1-phosphate + UDP-glucose <=> UDP-alpha-D-galactose + D-Glucose 1-phosphate. UDP-glucose + alpha-D-Galactose 1-phosphate <=> D-Glucose 1-phosphate + UDP-alpha-D-galactose (R00955, EC 2.7.7.12). Catalysed by UDPglucose--hexose-1-phosphate uridylyltransferase: galT (MTO99_09855).
4) UDP-alpha-D-galactose <=> UDP-glucose. UDP-glucose <=> UDP-alpha-D-galactose (R00291, EC 5.1.3.2). Catalysed by UDP-glucose 4-epimerase: MTO99_00300, galE (MTO99_01555), galE (MTO99_01615).

Reaction sequence 34:
1) 3-Methyl-2-oxobutanoic acid + Acetyl-CoA <=> alpha-Isopropylmalate. alpha-Isopropylmalate + CoA <=> Acetyl-CoA + 3-Methyl-2-oxobutanoic acid + H2O (R01213, EC 2.3.3.13). Catalysed by 2-isopropylmalate synthase: leuA (MTO99_03835).
2) alpha-Isopropylmalate => (2R,3S)-3-Isopropylmalate. alpha-Isopropylmalate <=> 2-Isopropylmaleate + H2O (R03968, EC 4.2.1.33). Catalysed by 3-isopropylmalate/(R)-2-methylmalate dehydratase large subunit: leuC (MTO99_06525); 3-isopropylmalate/(R)-2-methylmalate dehydratase small subunit: leuD (MTO99_06520). Then: (2R,3S)-3-Isopropylmalate <=> 2-Isopropylmaleate + H2O (R04001, EC 4.2.1.33). Catalysed by 3-isopropylmalate/(R)-2-methylmalate dehydratase large subunit: leuC; 3-isopropylmalate/(R)-2-methylmalate dehydratase small subunit: leuD.
3) (2R,3S)-3-Isopropylmalate <=> 4-Methyl-2-oxopentanoate. (2R,3S)-3-Isopropylmalate + NAD+ <=> (2S)-2-Isopropyl-3-oxosuccinate + NADH + H+ (R04426, EC 1.1.1.85). Catalysed by 3-isopropylmalate dehydrogenase: MTO99_06680. Then: 4-Methyl-2-oxopentanoate + CO2 <=> (2S)-2-Isopropyl-3-oxosuccinate (R01652). Non-enzymatic.

Reaction sequence 35:
1) D-Glucose 1-phosphate <=> dTDP-glucose. dTTP + D-Glucose 1-phosphate <=> Diphosphate + dTDP-glucose (R02328, EC 2.7.7.24). Catalysed by glucose-1-phosphate thymidylyltransferase: rfbA (MTO99_01430).
2) dTDP-glucose <=> dTDP-4-oxo-6-deoxy-D-glucose. dTDP-glucose <=> dTDP-4-oxo-6-deoxy-D-glucose + H2O (R06513, EC 4.2.1.46). Catalysed by dTDP-glucose 4,6-dehydratase: rfbB (MTO99_01420).
3) dTDP-4-oxo-6-deoxy-D-glucose <=> dTDP-4-dehydro-beta-L-rhamnose (R06514, EC 5.1.3.13). Catalysed by dTDP-4-dehydrorhamnose 3,5-epimerase: MTO99_01425.
4) dTDP-4-dehydro-beta-L-rhamnose <=> dTDP-L-rhamnose. dTDP-L-rhamnose + NADP+ <=> dTDP-4-dehydro-beta-L-rhamnose + NADPH + H+ (R02777, EC 1.1.1.133). Catalysed by dTDP-4-dehydrorhamnose reductase: rfbD (MTO99_01415).

Reaction sequence 36:
1) Octanoyl-[acp] <=> [Lipoyl-carrier protein E2]-N6-octanoyl-L-lysine. Octanoyl-[acp] + Lipoyl-carrier protein E2 <=> [Lipoyl-carrier protein E2]-N6-octanoyl-L-lysine + Acyl-carrier protein (R12427, EC 2.3.1.181). Catalysed by lipoyl(octanoyl) transferase: lipB (MTO99_04400).
2) [Lipoyl-carrier protein E2]-N6-octanoyl-L-lysine <=> Enzyme N6-(dihydrolipoyl)lysine. [Lipoyl-carrier protein E2]-N6-octanoyl-L-lysine + [Fe-S] cluster scaffold protein carrying a [4Fe-4S]2+ cluster + 2 S-Adenosyl-L-methionine + 2 Reduced [2Fe-2S] ferredoxin + 8 H+ <=> Enzyme N6-(dihydrolipoyl)lysine + [Fe-S] cluster scaffold protein + 2 Hydrogen sulfide + 4 Fe2+ + 2 L-Methionine + 2 5'-Deoxyadenosine + 2 Oxidized [2Fe-2S] ferredoxin (R12423, EC 2.8.1.8). Catalysed by lipoyl synthase: lipA (MTO99_04395).

This pathway is Metabolic pathways - Agromyces larvae.
KEGG pathway alav01100
